filtered-Reactions.tbl (DriesClose/Validation-PaRMMoSaHN): Bifidobacterium shunt
Organism: an organism or community that the file does not name
34 reactions and 14 genes.

1. ATP:D-glucose 6-phosphotransferase, EC 2.7.1.1, 2.7.1.2
   ATP + D-Glucose -> H+ + ADP + D-glucose-6-phosphate  (cytosol)
   Genes: BCPNCO_13295
   KEGG R00299; MetaNetX MNXR100612

2. D-glucose-6-phosphate aldose-ketose-isomerase, EC 5.3.1.9
   D-glucose-6-phosphate <-> D-fructose-6-phosphate  (cytosol)
   Genes: BCPNCO_13750
   KEGG R00771; MetaNetX MNXR106678

3. D-Fructose 6-phosphate:D-glyceraldehyde-3-phosphate glycolaldehyde transferase, EC 2.2.1.1
   D-fructose-6-phosphate + Glyceraldehyde3-phosphate <-> D-Xylulose5-phosphate + D-Erythrose4-phosphate  (cytosol)
   Genes: BCPNCO_04985 or BCPNCO_07055
   KEGG R01067; MetaNetX MNXR106812

4. D-Ribulose-5-phosphate 3-epimerase, EC 5.1.3.1
   D-Ribulose5-phosphate <-> D-Xylulose5-phosphate  (cytosol)
   Genes: BCPNCO_08930
   KEGG R01529; MetaNetX MNXR104083

5. Sedoheptulose-7-phosphate:D-glyceraldehyde-3-phosphate glycolaldehyde transferase, EC 2.2.1.1
   Glyceraldehyde3-phosphate + Sedoheptulose7-phosphate <-> ribose-5-phosphate + D-Xylulose5-phosphate  (cytosol)
   Genes: BCPNCO_04985 or BCPNCO_07055
   MetaNetX MNXR107105

6. sedoheptulose-7-phosphate:D-glyceraldehyde-3-phosphate glycolaldehydetransferase, EC 2.2.1.1
   ribose-5-phosphate + Aminofructose 6-phosphate <-> Sedoheptulose7-phosphate + Iminoerythrose 4-phosphate  (cytosol)
   Genes: BCPNCO_04985 or BCPNCO_07055
   MetaNetX MNXR110376

7. D-Sedoheptulose-7-phosphate:thiamin diphosphate glycolaldehydetransferase, EC 2.2.1.1
   TPP + Sedoheptulose7-phosphate <-> ribose-5-phosphate + 2-(1,2-Dihydroxyethyl)-TPP  (cytosol)
   Genes: BCPNCO_04985 or BCPNCO_07055
   MetaNetX MNXR110600

8. D-xylulose-5-phosphate:thiamin diphosphate glycolaldehydetransferase, EC 2.2.1.1
   TPP + D-Xylulose5-phosphate <-> Glyceraldehyde3-phosphate + 2-(1,2-Dihydroxyethyl)-TPP  (cytosol)
   Genes: BCPNCO_04985 or BCPNCO_07055
   KEGG R06861; MetaNetX MNXR110598

9. D-Glyceraldehyde-3-phosphate:NAD+ oxidoreductase(phosphorylating), EC 1.2.1.12
   Phosphate + NAD + Glyceraldehyde3-phosphate <-> H+ + NADH + 1,3-Bisphospho-D-glycerate  (cytosol)
   Genes: BCPNCO_03795
   KEGG R01061; MetaNetX MNXR100040

10. ATP:3-phospho-D-glycerate 1-phosphotransferase, EC 2.7.2.3
   ATP + 3-Phosphoglycerate <-> ADP + 1,3-Bisphospho-D-glycerate  (cytosol)
   Genes: BCPNCO_03800
   KEGG R01512; MetaNetX MNXR102538

11. Sedoheptulose-7-phosphate:D-glyceraldehyde-3-phosphate glycolaldehyde transferase, EC 2.2.1.1
   Glyceraldehyde3-phosphate + Sedoheptulose7-phosphate <-> D-Xylulose5-phosphate + alpha-D-Ribose 5-phosphate  (cytosol)
   Genes: BCPNCO_04985 or BCPNCO_07055

12. beta-D-Fructose 6-phosphate:D-glyceraldehyde-3-phosphate glycolaldehyde transferase, EC 2.2.1.1
   Glyceraldehyde3-phosphate + 6-O-phosphonato-beta-D-fructofuranose <-> D-Xylulose5-phosphate + D-Erythrose4-phosphate  (cytosol)
   Genes: BCPNCO_04985 or BCPNCO_07055

13. sedoheptulose-7-phosphate:D-glyceraldehyde-3-phosphate glycolaldehydetransferase, EC 2.2.1.1
   Aminofructose 6-phosphate + alpha-D-Ribose 5-phosphate <-> Sedoheptulose7-phosphate + Iminoerythrose 4-phosphate  (cytosol)
   Genes: BCPNCO_04985 or BCPNCO_07055

14. D-Sedoheptulose-7-phosphate:thiamin diphosphate glycolaldehydetransferase, EC 2.2.1.1
   TPP + Sedoheptulose7-phosphate <-> 2-(1,2-Dihydroxyethyl)-TPP + alpha-D-Ribose 5-phosphate  (cytosol)
   Genes: BCPNCO_04985 or BCPNCO_07055

15. beta-D-Glucose 6-phosphate ketol-isomerase, EC 5.3.1.9
   beta-D-Glucose 6-phosphate <-> D-fructose-6-phosphate  (cytosol)
   Genes: BCPNCO_13750

16. alpha-D-Glucose 6-phosphate ketol-isomerase, EC 5.3.1.9
   D-glucose-6-phosphate <-> beta-D-Glucose 6-phosphate  (cytosol)
   Genes: BCPNCO_13750

17. ATP:acetate phosphotransferase, EC 2.7.2.1
   ATP + Acetate <-> ADP + Acetylphosphate  (cytosol)
   Genes: BCPNCO_09000
   KEGG R00315; MetaNetX MNXR95269

18. 2-phospho-D-glycerate hydro-lyase (phosphoenolpyruvate-forming), EC 4.2.1.11
   2-Phospho-D-glycerate <-> H2O + Phosphoenolpyruvate  (cytosol)
   Genes: BCPNCO_03815
   KEGG R00658; MetaNetX MNXR97932

19. ATP:pyruvate 2-O-phosphotransferase, EC 2.7.1.40
   H+ + ADP + Phosphoenolpyruvate -> Pyruvate + ATP  (cytosol)
   Genes: BCPNCO_02830 or BCPNCO_05470
   KEGG R00200; MetaNetX MNXR103371

20. (S)-Lactate:NAD+ oxidoreductase, EC 1.1.1.27
   NAD + L-Lactate <-> H+ + Pyruvate + NADH  (cytosol)
   Genes: BCPNCO_01485 or BCPNCO_18135
   KEGG R00703; MetaNetX MNXR101040

21. GTP:pyruvate 2-O-phosphotransferase, EC 2.7.1.40
   H+ + Phosphoenolpyruvate + GDP -> Pyruvate + GTP  (cytosol)
   Genes: BCPNCO_02830 or BCPNCO_05470
   KEGG R00430; MetaNetX MNXR100460

22. CTP:pyruvate 2-O-phosphotransferase, EC 2.7.1.40
   H+ + Phosphoenolpyruvate + CDP -> Pyruvate + CTP  (cytosol)
   Genes: BCPNCO_02830 or BCPNCO_05470
   KEGG R00572; MetaNetX MNXR103373

23. UTP:pyruvate 2-O-phosphotransferase, EC 2.7.1.40
   H+ + UDP + Phosphoenolpyruvate -> Pyruvate + UTP  (cytosol)
   Genes: BCPNCO_02830 or BCPNCO_05470
   KEGG R00659; MetaNetX MNXR103372

24. ITP:pyruvate 2-O-phosphotransferase, EC 2.7.1.40
   H+ + Phosphoenolpyruvate + IDP -> Pyruvate + ITP  (cytosol)
   Genes: BCPNCO_02830 or BCPNCO_05470
   KEGG R00724; MetaNetX MNXR103374

25. dATP:pyruvate 2-O-phosphotransferase, EC 2.7.1.40
   H+ + Phosphoenolpyruvate + dADP -> Pyruvate + dATP  (cytosol)
   Genes: BCPNCO_02830 or BCPNCO_05470
   KEGG R01138; MetaNetX MNXR97145

26. dGTP:pyruvate 2-O-phosphotransferase, EC 2.7.1.40
   H+ + Phosphoenolpyruvate + dGDP -> Pyruvate + dGTP  (cytosol)
   Genes: BCPNCO_02830 or BCPNCO_05470
   KEGG R01858; MetaNetX MNXR95613

27. NTP:pyruvate O2-phosphotransferase, EC 2.7.1.40
   H+ + Phosphoenolpyruvate + NDP -> Pyruvate + NTP  (cytosol)
   Genes: BCPNCO_02830 or BCPNCO_05470
   KEGG R02320; MetaNetX MNXR107441

28. 2-Phospho-D-glycerate 2,3-phosphomutase, EC 5.4.2.12
   2-Phospho-D-glycerate <-> 3-Phosphoglycerate  (cytosol)
   Genes: BCPNCO_03810
   KEGG R01518; MetaNetX MNXR102547

29. ATP:beta-D-glucose 6-phosphotransferase, EC 2.7.1.1, 2.7.1.2
   ATP + beta-D-Glucose -> H+ + ADP + beta-D-Glucose 6-phosphate  (cytosol)
   Genes: BCPNCO_13295
   KEGG R01600; MetaNetX MNXR107081

30. 3-Mercaptolactate:NAD+ oxidoreductase, EC 1.1.1.27
   NAD + 3-Mercaptolactate <-> H+ + NADH + Mercaptopyruvate  (cytosol)
   Genes: BCPNCO_01485 or BCPNCO_18135
   KEGG R03104; MetaNetX MNXR107949

31. 3-Phospho-D-erythronate hydro-lyase, EC 4.2.1.11
   3-Phospho-D-erythronate <-> H2O + Phosphoenol-4-deoxy-3-tetrulosonate  (cytosol)
   Genes: BCPNCO_03815
   KEGG R04206; MetaNetX MNXR108733

32. ATP:alpha-D-glucose 6-phosphotransferase, EC 2.7.1.1, 2.7.1.2
   ATP + ALPHA-D-GLUCOSE -> H+ + ADP + 6-O-phosphonato-alpha-D-glucopyranose  (cytosol)
   Genes: BCPNCO_13295

33. alpha-D-Glucose 6-phosphate ketol-isomerase, EC 5.3.1.9
   6-O-phosphonato-alpha-D-glucopyranose <-> 6-O-phosphonato-beta-D-fructofuranose  (cytosol)
   Genes: BCPNCO_13750

34. Ribulose Phosphate 3 Epimerase, EC 5.1.3.1
   L-ribulose-5-phosphate <-> L-Xylulose 5-phosphate  (cytosol)
   Genes: BCPNCO_08930